# Cardiolipin Biosynthesis CL(12:0/25:0/a-25:0/a-25:0) (SMP0618472)

Organism: Rattus norvegicus
Category: Metabolite Pathway / Metabolic
Propagated by homology from SMP0191653

## Summary
Cardiolipin (CL) is an important component of the inner mitochondrial membrane where it constitutes about 20% of the total lipid composition. It is essential for the optimal function of numerous enzymes that are involved in mitochondrial energy metabolism (Wikipedia). Cardiolipin biosynthesis occurs mainly in the mitochondria, but there also exists an alternative synthesis route for CDP-diacylglycerol that takes place in the endoplasmic reticulum. This second route may supplement this pathway. All membrane-localized enzymes are coloured dark green in the image. First, dihydroxyacetone phosphate (or glycerone phosphate) from glycolysis is used by the cytosolic enzyme glycerol-3-phosphate dehydrogenase [NAD(+)] to synthesize sn-glycerol 3-phosphate. Second, the mitochondrial outer membrane enzyme glycerol-3-phosphate acyltransferase esterifies an acyl-group to the sn-1 position of sn-glycerol 3-phosphate to form 1-acyl-sn-glycerol 3-phosphate (lysophosphatidic acid or LPA). Third, the enzyme 1-acyl-sn-glycerol-3-phosphate acyltransferase converts LPA into phosphatidic acid (PA or 1,2-diacyl-sn-glycerol 3-phosphate) by esterifying an acyl-group to the sn-2 position of the glycerol backbone. PA is then transferred to the inner mitochondrial membrane to continue cardiolipin synthesis. Fourth, magnesium-dependent phosphatidate cytidylyltransferase catalyzes the conversion of PA into CDP-diacylglycerol. Fifth, CDP-diacylglycerol--glycerol-3-phosphate 3-phosphatidyltransferase synthesizes phosphatidylglycerophosphate (PGP). Sixth, phosphatidylglycerophosphatase and protein-tyrosine phosphatase dephosphorylates PGP to form phosphatidylglycerol (PG). Last, cardiolipin synthase catalyzes the synthesis of cardiolipin by transferring a phosphatidyl group from a second CDP-diacylglycerol to PG. It requires a divalent metal cation cofactor.

## References
PMID 15057822, PMID 22673903, PMID 15489334, PMID 15632090